Porphyrin and chlorophyll metabolism in Acaryochloris sp. CCMEE 5410
Subsystem of Acaryochloris_sp__CCMEE_5410_SEED_model (sandialabs/RetSynth), a genome-scale metabolic model of Acaryochloris sp. CCMEE 5410. It holds 58 reactions and 59 genes.
The model file names no subsystems; reactions are grouped by the subsystem or pathway that their identifiers have in BiGG, VMH, KEGG or MetaCyc, so a group may be only a fragment of its pathway.

1. precorrin-6Y:NADP+ oxidoreductase, EC 1.3.1.54
   NADP + Precorrin 6B ⇌ Precorrin 6A + H+ + NADPH  (cytosol_0)
   Genes: kb|g.735.peg.3215

2. Nicotinate-nucleotide:dimethylbenzimidazole, EC 2.4.2.21
   Dimethylbenzimidazole + Nicotinate ribonucleotide ⇌ H+ + Niacin + alpha-Ribazole 5'-phosphate  (cytosol_0)
   Genes: kb|g.735.peg.3984

3. alpha-ribazole 5-phosphate phosphatase, EC 3.1.3.73
   H2O + alpha-Ribazole 5'-phosphate → H+ + alpha-Ribazole + Phosphate  (cytosol_0)
   Genes: kb|g.735.peg.4052 or kb|g.735.peg.5891 or kb|g.735.peg.3718 or kb|g.735.peg.3855

4. Adenosylcobalamin 5'-phosphate synthase, EC 2.7.8.26
   Adenosylcobinamide-GDP + alpha-Ribazole ⇌ GMP + Calomide  (cytosol_0)
   Genes: kb|g.735.peg.4440

5. cob(I)alamin adenosyltransferase, EC 2.5.1.17
   ATP + Cbl ⇌ Triphosphate + Calomide  (cytosol_0)
   Genes: kb|g.735.peg.5945 or kb|g.735.peg.7301

6. ATP:cobinamide Cobeta-adenosyltransferase, EC 2.5.1.17
   ATP + Cobinamide ⇌ Adenosyl cobinamide + Triphosphate  (cytosol_0)
   Genes: kb|g.735.peg.5945 or kb|g.735.peg.7301

7. ATP:cob(I)yrinic acid-a,c-diamide Cobeta-adenosyltransferase, EC 2.5.1.17
   ATP + Cob(I)yrinate diamide ⇌ Adenosyl cobyrinate diamide + Triphosphate  (cytosol_0)
   Genes: kb|g.735.peg.5945 or kb|g.735.peg.7301

8. adenosylcobyric acid synthase (glutamine-hydrolysing), EC 6.3.5.10
   4 ATP + 4 H2O + Adenosyl cobyrinate diamide + 4 L-Glutamine ⇌ 4 H+ + Adenosylcobyric acid + 4 Phosphate + 4 L-Glutamate + 4 ADP  (cytosol_0)
   Genes: kb|g.735.peg.790

9. rxn06979, EC 6.3.1.-
   2 ATP + 2 H2O + 2 L-Glutamine + Cobyrinate ⇌ 2 H+ + 2 Phosphate + Cob(II)yrinate diamide + 2 L-Glutamate + 2 ADP  (cytosol_0)
   Genes: kb|g.735.peg.3319 or kb|g.735.peg.4966 or kb|g.735.peg.3105

10. L-Glutamate:tRNA(Glu) ligase (AMP-forming), EC 6.1.1.24
   H+ + ATP + tRNA-Glu + L-Glutamate → AMP + L-Glutamyl-tRNA-Glu + PPi  (cytosol_0)
   Genes: kb|g.735.peg.3669

11. L-glutamate-semialdehyde: NADP+, EC 1.2.1.70
   H+ + L-Glutamyl-tRNA-Glu + NADPH ⇌ NADP + tRNA-Glu + L-Glutamate1-semialdehyde  (cytosol_0)
   Genes: kb|g.735.peg.2562

12. (S)-4-Amino-5-oxopentanoate 4,5-aminomutase, EC 5.4.3.8
   5-Aminolevulinate ⇌ L-Glutamate1-semialdehyde  (cytosol_0)
   Genes: kb|g.735.peg.4218

13. adenosylcobyric acid:(R)-1-aminopropan-2-ol ligase (ADP-forming), EC 6.3.1.10
   ATP + Adenosylcobyric acid + 1-Aminopropan-2-ol ⇌ H+ + Phosphate + Adenosyl cobinamide + ADP  (cytosol_0)
   Genes: kb|g.735.peg.909

14. rxn04413, EC 2.7.1.156
   Adenosyl cobinamide + GTP ⇌ H+ + Adenosyl cobinamide phosphate + GDP  (cytosol_0)
   Genes: kb|g.735.peg.2768

15. adenosylcobyric acid:(R)-1-aminopropan-2-yl phosphate ligase, EC 6.3.1.10
   ATP + Adenosylcobyric acid + (R)-1-Aminopropan-2-yl phosphate ⇌ 2 H+ + Phosphate + Adenosyl cobinamide phosphate + ADP  (cytosol_0)
   Genes: kb|g.735.peg.909

16. Adenosyl cobinamide phosphate guanyltransferase, EC 2.7.7.62
   H+ + Adenosyl cobinamide phosphate + GTP ⇌ Adenosylcobinamide-GDP + PPi  (cytosol_0)
   Genes: kb|g.735.peg.2768

17. Adenosyl cobinamide kinase, EC 2.7.1.156
   ATP + Adenosyl cobinamide ⇌ H+ + Adenosyl cobinamide phosphate + ADP  (cytosol_0)
   Genes: kb|g.735.peg.2768

18. chlorophyllide-a:NADP+ 7,8-oxidoreductase, EC 1.3.1.33
   NADP + Divinyl chlorophyllide a ⇌ 2 H+ + Divinylprotochlorophyllide + NADPH  (cytosol_0)
   Genes: kb|g.735.peg.1772

19. chlorophyllide-a:NADP+ oxidoreductase, EC 1.3.1.75
   H+ + Divinylprotochlorophyllide + NADPH ⇌ NADP + Protochlorophyllide  (cytosol_0)
   Genes: kb|g.735.peg.836

20. Chlorophyllide-a:NADP+ 7,8-oxidoreductase, EC 1.3.1.33
   NADP + Chlorophyllide ⇌ 2 H+ + Protochlorophyllide + NADPH  (cytosol_0)
   Genes: kb|g.735.peg.1772

21. rxn04160, EC 1.18.-.-
   ATP + Protochlorophyllide ⇌ Chlorophyllide + Phosphate + ADP  (cytosol_0)
   Genes: kb|g.735.peg.5818 or kb|g.735.peg.5417 or kb|g.735.peg.5200

22. chlorophyllide-a:phytyl-diphosphate phytyltransferase, EC 2.5.1.62
   Chlorophyllide + Phytyl diphosphate ⇌ Chlorophyll a + PPi  (cytosol_0)
   Genes: kb|g.735.peg.7129

23. chlorophyllide-a:NADP+ oxidoreductase, EC 1.3.1.75
   H+ + Divinyl chlorophyllide a + NADPH ⇌ NADP + Chlorophyllide  (cytosol_0)
   Genes: kb|g.735.peg.836

24. magnesium-protoporphyrin-IX 13-monomethyl ester,NADPH:oxygen, EC 1.14.13.81
   13(1)-Oxo-Mg-protoporphyrin IX 13-monomethyl ester + O2 + NADPH ⇌ NADP + 2 H2O + Divinylprotochlorophyllide  (cytosol_0)
   Genes: kb|g.735.peg.6485 or kb|g.735.peg.6249 or kb|g.735.peg.6823

25. 5-Aminolevulinate hydro-lyase(adding 5-aminolevulinate and, EC 4.2.1.24
   2 5-Aminolevulinate → H+ + 2 H2O + Porphobilinogen  (cytosol_0)
   Genes: kb|g.735.peg.2503 or kb|g.735.peg.5364

26. Porphobilinogen ammonia-lyase (polymerizing), EC 4.3.1.8
   H2O + 4 Porphobilinogen → 4 NH3 + Hydroxymethylbilane  (cytosol_0)
   Genes: kb|g.735.peg.2874

27. Hydroxymethylbilane hydro-lyase(cyclizing), EC 4.2.1.75
   Hydroxymethylbilane ⇌ UroporphyrinogenIII + H2O  (cytosol_0)
   Genes: kb|g.735.peg.49 or kb|g.735.peg.3659

28. S-Adenosyl-L-methionine:uroporphyrin-III C-methyltransferase, EC 2.1.1.107
   UroporphyrinogenIII + 2 S-Adenosyl-L-methionine ⇌ 2 H+ + 2 S-Adenosyl-homocysteine + Precorrin 2  (cytosol_0)
   Genes: kb|g.735.peg.49 or kb|g.735.peg.3238

29. S-Adenosyl-L-methionine:precorrin-4 C20-methyltransferase, EC 2.1.1.130
   H+ + Precorrin 2 + S-Adenosyl-L-methionine ⇌ S-Adenosyl-homocysteine + Precorrin 3A  (cytosol_0)
   Genes: kb|g.735.peg.1789

30. rxn07589, EC 2.1.1.196
   Cobalt-precorrin 7 + S-Adenosyl-L-methionine ⇌ S-Adenosyl-homocysteine + CO2 + Cobalt-precorrin 8  (cytosol_0)
   Genes: kb|g.735.peg.313 or kb|g.735.peg.3671

31. rxn07587, EC 2.1.1.195
   Cobalt-precorrin 5B + S-Adenosyl-L-methionine ⇌ Cobalt-precorrin 6 + H+ + S-Adenosyl-homocysteine  (cytosol_0)
   Genes: kb|g.735.peg.3418

32. S-Adenosyl-L-methionine:1-precorrin-6Y C5,15-methyltransferase, EC 2.1.1.132
   Precorrin 6B + 2 S-Adenosyl-L-methionine ⇌ 2 H+ + Precorrin 8 + 2 S-Adenosyl-homocysteine + CO2  (cytosol_0)
   Genes: kb|g.735.peg.313 or (kb|g.735.peg.313 or kb|g.735.peg.3671)

33. S-adenosyl-L-methionine:precorrin-4 C11 methyltransferase, EC 2.1.1.133
   Precorrin 4 + S-Adenosyl-L-methionine ⇌ H+ + S-Adenosyl-homocysteine + Precorrin 5  (cytosol_0)
   Genes: kb|g.735.peg.415

34. rxn07588, EC 2.1.1.-, 2.1.1.132
   Cobalt-precorrin 6B + S-Adenosyl-L-methionine ⇌ Cobalt-precorrin 7 + H+ + S-Adenosyl-homocysteine  (cytosol_0)
   Genes: kb|g.735.peg.313

35. S-adenosyl-L-methionine:magnesium-protoporphyrin-IX, EC 2.1.1.11
   Mg-protoporphyrin IX + S-Adenosyl-L-methionine ⇌ Mg-Protoporphyrin IX 13-monomethyl ester + S-Adenosyl-homocysteine  (cytosol_0)
   Genes: kb|g.735.peg.970

36. cobalt-precorrin-4 methyltransferase, EC 2.1.1.133
   Cobalt-precorrin 4 + S-Adenosyl-L-methionine ⇌ S-Adenosyl-homocysteine + Cobalt-precorrin 5  (cytosol_0)
   Genes: kb|g.735.peg.415

37. S-Adenosyl-L-methionine:precorrin-3B C17-methyltransferase, EC 2.1.1.131
   Precorrin 3B + S-Adenosyl-L-methionine ⇌ 2 H+ + Precorrin 4 + S-Adenosyl-homocysteine  (cytosol_0)
   Genes: kb|g.735.peg.7511

38. precorrin-3B C17-methyltransferase, EC 2.1.1.131
   Cobalt-precorrin 3 + S-Adenosyl-L-methionine ⇌ H+ + S-Adenosyl-homocysteine + Cobalt-precorrin 4  (cytosol_0)
   Genes: kb|g.735.peg.7511

39. rxn07586, EC 3.7.1.12
   H2O + Cobalt-precorrin 5 ⇌ Cobalt-precorrin 5B + H+ + Acetaldehyde  (cytosol_0)
   Genes: kb|g.735.peg.7511

40. magnesium-protoporphyrin-IX 13-monomethyl ester,NADPH:oxygen, EC 1.14.13.81
   H+ + Mg-Protoporphyrin IX 13-monomethyl ester + O2 + NADPH ⇌ 13(1)-Hydroxy-Mg-protoporphyrin IX 13-monomethyl ester + NADP + H2O  (cytosol_0)
   Genes: kb|g.735.peg.6485 or kb|g.735.peg.6249 or kb|g.735.peg.6823

41. magnesium-protoporphyrin-IX 13-monomethyl ester,NADPH:oxygen, EC 1.14.13.81
   13(1)-Hydroxy-Mg-protoporphyrin IX 13-monomethyl ester + H+ + O2 + NADPH ⇌ 13(1)-Oxo-Mg-protoporphyrin IX 13-monomethyl ester + NADP + 2 H2O  (cytosol_0)
   Genes: kb|g.735.peg.6485 or kb|g.735.peg.6249 or kb|g.735.peg.6823

42. Precorrin 8X 11,12-methylmutase, EC 5.4.1.2
   H+ + Precorrin 8 ⇌ Hydrogenobyrinate  (cytosol_0)
   Genes: kb|g.735.peg.470 or kb|g.735.peg.4257

43. precorrin-6A reductase, EC 1.3.1.54
   Cobalt-precorrin 6 + H+ + NADPH ⇌ NADP + Cobalt-precorrin 6B  (cytosol_0)
   Genes: kb|g.735.peg.3215

44. precorrin-8X methylmutase, EC 5.4.1.2
   Cobalt-precorrin 8 ⇌ Cobyrinate  (cytosol_0)
   Genes: kb|g.735.peg.470 or kb|g.735.peg.4257

45. S-Adenosyl-L-methionine:uroporphyrin-III C-methyltransferase, EC 1.3.1.76
   NAD + Precorrin 2 ⇌ H+ + NADH + Sirohydrochlorin  (cytosol_0)
   Genes: kb|g.735.peg.49 or kb|g.735.peg.3238

46. sirohydrochlorin cobalt-lyase, EC 4.99.1.3
   2 H+ + Co2+ + Sirohydrochlorin ⇌ Cobalt-precorrin 2  (cytosol_0)
   Genes: kb|g.735.peg.3766 or kb|g.735.peg.2925

47. S-Adenosyl-L-methionine:uroporphyrin-III C-methyltransferase, EC 4.99.1.4
   Sirohydrochlorin + Fe2+ → 2 H+ + Siroheme  (cytosol_0)
   Genes: unknown gene

48. Uroporphyrinogen-III carboxy-lyase, EC 4.1.1.37
   UroporphyrinogenIII + 4 H+ ⇌ CoproporphyrinogenIII + 4 CO2  (cytosol_0)
   Genes: kb|g.735.peg.5208

49. coproporphyrinogen-III:S-adenosyl-L-methionine, EC 1.3.99.22
   CoproporphyrinogenIII + 2 S-Adenosyl-L-methionine ⇌ 2 5'-Deoxyadenosine + 2 L-Methionine + 2 CO2 + ProtoporphyrinogenIX  (cytosol_0)
   Genes: kb|g.735.peg.6859

50. Coproporphyrinogen:oxygen oxidoreductase(decarboxylating), EC 1.3.3.3
   2 H+ + CoproporphyrinogenIII + O2 ⇌ 2 H2O + 2 CO2 + ProtoporphyrinogenIX  (cytosol_0)
   Genes: kb|g.735.peg.798 or kb|g.735.peg.6965

51. Protoporphyrinogen-IX:oxygen oxidoreductase, EC 1.3.3.4
   3 O2 + 2 ProtoporphyrinogenIX → 6 H2O + 2 Protoporphyrin  (cytosol_0)
   Genes: unknown gene

52. Mg-protoporphyrin IX magnesium-lyase, EC 6.6.1.1
   ATP + H2O + Protoporphyrin + Mg ⇌ 3 H+ + Phosphate + Mg-protoporphyrin IX + ADP  (cytosol_0)
   Genes: kb|g.735.peg.4578 or (kb|g.735.peg.6537 or kb|g.735.peg.4499) or (kb|g.735.peg.4533 or kb|g.735.peg.437)

53. Protoporphyrin ferro-lyase, EC 4.99.1.1
   Fe2+ + Protoporphyrin ⇌ Heme + 2 H+  (cytosol_0)
   Genes: kb|g.735.peg.3082

54. Heme O synthase, EC 2.5.1.-
   Heme + H2O + Farnesyldiphosphate ⇌ PPi + hemeO  (cytosol_0)
   Genes: kb|g.735.peg.969

55. Uroporphyrinogen I carboxy-lyase, EC 4.1.1.37
   4 H+ + UroporphyrinogenI ⇌ CoproporphyrinogenI + 4 CO2  (cytosol_0)
   Genes: kb|g.735.peg.5208

56. Fe(II):oxygen oxidoreductase, EC 1.16.3.1
   4 H+ + 4 Fe2+ + O2 ⇌ 4 fe3 + 2 H2O  (cytosol_0)
   Genes: kb|g.735.peg.5291 or kb|g.735.peg.5931 or kb|g.735.peg.4210

57. L-threonine-O-3-phosphate carboxy-lyase, EC 4.1.1.81
   H+ + L-Threonine phosphate ⇌ CO2 + (R)-1-Aminopropan-2-yl phosphate  (cytosol_0)
   Genes: kb|g.735.peg.3505

58. threonine-phosphate synthase, EC 2.7.1.-, 2.7.1.177
   L-Threonine phosphate + ADP → L-Threonine + ATP  (cytosol_0)
   Genes: unknown gene

Genes: kb|g.735.peg.3215, kb|g.735.peg.4578, kb|g.735.peg.6537, kb|g.735.peg.4499, kb|g.735.peg.4533, kb|g.735.peg.437, kb|g.735.peg.7511, kb|g.735.peg.909, kb|g.735.peg.1789, kb|g.735.peg.313, kb|g.735.peg.3671, kb|g.735.peg.3984, kb|g.735.peg.6485, kb|g.735.peg.6249, kb|g.735.peg.6823, kb|g.735.peg.470, kb|g.735.peg.4257, kb|g.735.peg.3766, kb|g.735.peg.2925, kb|g.735.peg.1772, kb|g.735.peg.3418, kb|g.735.peg.2503, kb|g.735.peg.5364, kb|g.735.peg.2768, kb|g.735.peg.415, kb|g.735.peg.5818, kb|g.735.peg.5417, kb|g.735.peg.5200, kb|g.735.peg.5208, kb|g.735.peg.5945, kb|g.735.peg.7301, kb|g.735.peg.49, kb|g.735.peg.3238, kb|g.735.peg.6859, kb|g.735.peg.4218, kb|g.735.peg.7129, kb|g.735.peg.969, kb|g.735.peg.836, kb|g.735.peg.4052, kb|g.735.peg.5891, kb|g.735.peg.3718, kb|g.735.peg.3855, kb|g.735.peg.5291, kb|g.735.peg.5931, kb|g.735.peg.4210, kb|g.735.peg.3505, kb|g.735.peg.3319, kb|g.735.peg.4966, kb|g.735.peg.3105, kb|g.735.peg.970, kb|g.735.peg.2874, kb|g.735.peg.2562, kb|g.735.peg.3669, kb|g.735.peg.3082, kb|g.735.peg.4440, kb|g.735.peg.3659, kb|g.735.peg.790, kb|g.735.peg.798, kb|g.735.peg.6965